One subsystem of Lactobacillus rennini DSM 20253 (Tjmoutinho/Lactobacillus), a genome-scale metabolic model of Loigolactobacillus rennini DSM 20253: 11 reactions and 3 genes.
The model file names no subsystems; reactions are grouped by the subsystem or pathway that their identifiers have in BiGG, VMH, KEGG or MetaCyc, so a group may be only a fragment of its pathway.

reaction | equation | compartment | EC | gene rule | PMID
butyryl-[acyl-carrier protein]:malonyl-[acyl-carrier-protein] C-acyltransferase (decarboxylating) | Butyryl-ACP + Malonyl-acyl-carrierprotein- => CO2 + 3-Oxohexanoyl-[acp] + ACP | cytosol | 2.3.1.179, 2.3.1.180, 2.3.1.41 | 1423796_._3_._peg_._1900 | -
Acyl-[acyl-carrier-protein]:malonyl-[acyl-carrier-protein] C-acyltransferase (decarboxylating) | Malonyl-acyl-carrierprotein- + Acetyl-ACP <=> CO2 + Acetoacetyl-ACP + ACP | cytosol | 2.3.1.179, 2.3.1.180, 2.3.1.41 | 1423796_._3_._peg_._1900 | -
acetyl-CoA:[acyl-carrier-protein] S-acetyltransferase | Acetyl-CoA + ACP <=> CoA + Acetyl-ACP | cytosol | 2.3.1.179, 2.3.1.180, 2.3.1.38 | 1423796_._3_._peg_._1900 | -
fatty-acyl-ACP hydrolase | ocdca + ACP => H2O + Octadecanoyl-ACP | cytosol | 3.1.2.14 | - | -
hexanoyl-[acyl-carrier protein]:malonyl-[acyl-carrier-protein] C-acyltransferase (decarboxylating) | H+ + Hexanoyl-ACP + Malonyl-acyl-carrierprotein- => CO2 + 3-oxooctanoyl-acp + ACP | cytosol | 2.3.1.179, 2.3.1.180, 2.3.1.41 | 1423796_._3_._peg_._1900 | -
Decanoyl-[acyl-carrier protein]:malonyl-[acyl-carrier-protein] C-acyltransferase (decarboxylating) | Decanoyl-ACP + Malonyl-acyl-carrierprotein- => CO2 + 3-oxododecanoyl-acp + ACP | cytosol | 2.3.1.179, 2.3.1.180, 2.3.1.41 | 1423796_._3_._peg_._1900 | -
dodecanoyl-[acyl-carrier-protein]:malonyl-[acyl-carrier-protein] C-acyltransferase (decarboxylating) | Dodecanoyl-ACP + Malonyl-acyl-carrierprotein- => CO2 + 3-oxotetradecanoyl-acp + ACP | cytosol | 2.3.1.179, 2.3.1.180, 2.3.1.41 | 1423796_._3_._peg_._1900 | -
Palmitate:CoA ligase (AMP-forming) | ATP + CoA + Palmitate => PPi + AMP + H+ + Palmitoyl-CoA | cytosol | 6.2.1.3 | 1423796_._3_._peg_._551 | -
Acetyl-CoA:carbon-dioxide ligase (ADP-forming) | ATP + Acetyl-CoA + H2CO3 <=> ADP + Phosphate + H+ + Malonyl-CoA | cytosol | 6.4.1.2 | 1423796_._3_._peg_._1776 | -
Tetradecanoyl-[acyl-carrier protein]:malonyl-[acyl-carrier-protein] C-acyltransferase (decarboxylating) | Myristoyl-ACP + Malonyl-acyl-carrierprotein- => CO2 + 3-oxohexadecanoyl-acp + ACP | cytosol | 2.3.1.179, 2.3.1.180, 2.3.1.41 | 1423796_._3_._peg_._1900 | -
Octanoyl-[acyl-carrier protein]:malonyl-[acyl-carrier-protein] C-acyltransferase (decarboxylating) | Octanoyl-ACP + Malonyl-acyl-carrierprotein- => CO2 + 3-oxodecanoyl-acp + ACP | cytosol | 2.3.1.179, 2.3.1.180, 2.3.1.41 | 1423796_._3_._peg_._1900 | -

Subsystem: Fatty acid biosynthesis